Organism: Homo sapiens
Category: Metabolic

Summary:
A triglyceride (TG, triacylglycerol, TAG, or triacylglyceride) is an ester derived from glycerol and three fatty acids. Triglycerides are the main constituents of body fat in humans and other animals, as well as vegetable fat. They are also present in the blood to enable the bidirectional transference of adipose fat and blood glucose from the liver, and are a major component of human skin oils. (Wikipedia) De novo biosynthesis of triglycerides is also known as the phosphatidic acid pathway, and it is mainly associated with the liver and adipose tissue. All membrane-localized enzymes are coloured dark green in the image. First, dihydroxyacetone phosphate (or glycerone phosphate) from glycolysis is used by the cytosolic enzyme glycerol-3-phosphate dehydrogenase [NAD(+)] to synthesize sn-glycerol 3-phosphate. Second, the mitochondrial outer membrane enzyme glycerol-3-phosphate acyltransferase esterifies an acyl-group to the sn-1 position of sn-glycerol 3-phosphate to form 1-acyl-sn-glycerol 3-phosphate (lysophosphatidic acid or LPA). The next three steps are localized to the endoplasmic reticulum membrane. The enzyme 1-acyl-sn-glycerol-3-phosphate acyltransferase converts LPA into phosphatidic acid (1,2-diacyl-sn-glycerol 3-phosphate) by esterifying an acyl-group to the sn-2 position of the glycerol backbone. Next, magnesium-dependent phosphatidate phosphatase catalyzes the conversion of phosphatidic acid into diacylglycerol. Last, the enzyme diacylglycerol O-acyltransferase synthesizes triacylglycerol from diacylglycerol and a fatty acyl-CoA.

Steps:
1. NADH + Dihydroxyacetone phosphate + Hydrogen Ion => NAD + Glycerol 3-phosphate; catalyst: Glycerol-3-phosphate dehydrogenase [NAD(+)], cytoplasmic (GPD1)
2. Isoeicosanoyl-CoA + Glycerol 3-phosphate => Coenzyme A + LPA(i-20:0/0:0); catalyst: Glycerol-3-phosphate acyltransferase 1, mitochondrial (GPAM)
3. Anteisoheptadecanoyl-CoA + LPA(i-20:0/0:0) => Coenzyme A + PA(i-20:0/a-17:0); catalyst: 1-acyl-sn-glycerol-3-phosphate acyltransferase alpha (AGPAT1)
4. Water + PA(i-20:0/a-17:0) => DG(i-20:0/a-17:0/0:0) + Phosphate; catalyst: Phosphatidate phosphatase LPIN1 (LPIN1)
5. Heneicosanoyl-CoA + DG(i-20:0/a-17:0/0:0) => Coenzyme A + TG(i-20:0/a-17:0/21:0); catalyst: Diacylglycerol O-acyltransferase 1 (DGAT1)

Linked pathways:
Glycolysis via Dihydroxyacetone phosphate

Proteins:
Glycerol-3-phosphate acyltransferase 1, mitochondrial (GPAM, Q9HCL2); Glycerol-3-phosphate dehydrogenase [NAD(+)], cytoplasmic (GPD1, P21695); 1-acyl-sn-glycerol-3-phosphate acyltransferase alpha (AGPAT1, Q99943); Diacylglycerol O-acyltransferase 1 (DGAT1, O75907); Phosphatidate phosphatase LPIN1 (LPIN1, Q14693)

Metabolites:
Anteisoheptadecanoyl-CoA; Coenzyme A; DG(i-20:0/a-17:0/0:0); Dihydroxyacetone phosphate; Glycerol 3-phosphate; Heneicosanoyl-CoA; Hydrogen Ion; Isoeicosanoyl-CoA; LPA(i-20:0/0:0); NAD; NADH; PA(i-20:0/a-17:0); Phosphate; TG(i-20:0/a-17:0/21:0); Water

References:
PMID 18238778, PMID 21873652, PMID 16214399, PMID 8944226, PMID 24549054, PMID 7772607, PMID 14702039, PMID 17974005

Pathway: De Novo Triacylglycerol Biosynthesis TG(i-20:0/a-17:0/21:0) (SMP0040282, PW041186)